lactis_Fisetin (AndrasHartmann/OptPipe): Vitamins Cofactor Biosynthesis
Organism: Lactococcus lactis
6 reactions and 6 genes.

1. S adenosylmethione2 demethylmenaquinone methyltransferase
   2 Demethylmenaquinone 8 + S Adenosyl L methionine -> S Adenosyl L homocysteine + H + Menaquinone_8  (cytoplasm)
   Genes: llmg_0753

2. 2 dehydropantoate 2 reductase, EC 1.1.1.169
   2_Dehydropantoate + H + Nicotinamide adenine dinucleotide phosphate reduced -> NADP+ + R Pantoate  (cytoplasm)
   Genes: llmg_1277 or llmg_1131

3. 2 dehydropantoate 2 reductase
   2_Dehydropantoate + H + Nicotinamide adenine dinucleotide phosphate reduced <-> NADP+ + R Pantoate  (cytoplasm)
   Genes: llmg_1131

4. 1 deoxy D xylulose 5 phosphate synthase, EC 2.2.1.7
   Glyceraldehyde 3 phosphate + H + Pyruvate -> CO2 + 1 deoxy D xylulose 5 phosphate  (cytoplasm)
   Genes: llmg_0749

5. pantetheine phosphate adenylyltransferase
   ATP + H + Pantetheine 4 phosphate <-> Dephospho_CoA + Diphosphate  (cytoplasm)
   Genes: llmg_2443

6. thiaminase, EC 3.5.99.2
   H2O + Thiamin -> 4 Amino 5 hydroxymethyl 2 methylpyrimidine + 4 Methyl 5 2 hydroxyethyl thiazole + H  (cytoplasm)
   Genes: llmg_1961

Genes: llmg_0753, llmg_1277, llmg_1131, llmg_0749, llmg_2443, llmg_1961